Organism: Rattus norvegicus
Category: Metabolic

Summary
A triglyceride (TG, triacylglycerol, TAG, or triacylglyceride) is an ester derived from glycerol and three fatty acids. Triglycerides are the main constituents of body fat in humans and other animals, as well as vegetable fat. They are also present in the blood to enable the bidirectional transference of adipose fat and blood glucose from the liver, and are a major component of human skin oils (Wikipedia). De novo biosynthesis of triglycerides is also known as the phosphatidic acid pathway, and it is mainly associated with the liver and adipose tissue. All membrane-localized enzymes are coloured dark green in the image. First, dihydroxyacetone phosphate (or glycerone phosphate) from glycolysis is used by the cytosolic enzyme glycerol-3-phosphate dehydrogenase [NAD(+)] to synthesize sn-glycerol 3-phosphate. Second, the mitochondrial outer membrane enzyme glycerol-3-phosphate acyltransferase esterifies an acyl-group to the sn-1 position of sn-glycerol 3-phosphate to form 1-acyl-sn-glycerol 3-phosphate (lysophosphatidic acid or LPA). The next three steps are localized to the endoplasmic reticulum membrane. The enzyme 1-acyl-sn-glycerol-3-phosphate acyltransferase converts LPA into phosphatidic acid (1,2-diacyl-sn-glycerol 3-phosphate) by esterifying an acyl-group to the sn-2 position of the glycerol backbone. Next, magnesium-dependent phosphatidate phosphatase catalyzes the conversion of phosphatidic acid into diacylglycerol. Last, the enzyme diacylglycerol O-acyltransferase synthesizes triacylglycerol from diacylglycerol and a fatty acyl-CoA.

Steps
1. NADH + Dihydroxyacetone phosphate + Hydrogen Ion => NAD + Glycerol 3-phosphate; catalyst: Glycerol-3-phosphate dehydrogenase [NAD(+)], cytoplasmic (Gpd1l)
2. Eicosanoyl-CoA + Glycerol 3-phosphate => Coenzyme A + LPA(20:0/0:0); catalyst: Glycerol-3-phosphate acyltransferase 2, mitochondrial (Gpat2)
3. Transport: LPA(20:0/0:0) [Mitochondrial Outer Membrane] => LPA(20:0/0:0) [Endoplasmic Reticulum Membrane]
4. Eicosanoyl-CoA + LPA(20:0/0:0) => Coenzyme A + PA(20:0/20:0); catalyst: 1-acylglycerol-3-phosphate O-acyltransferase 1
5. Water + PA(20:0/20:0) => DG(20:0/20:0/0:0) + Phosphate; catalyst: Lipin 2
6. Isopentadecanoyl-CoA + DG(20:0/20:0/0:0) => Coenzyme A + TG(20:0/20:0/i-15:0); catalyst: Diacylglycerol O-acyltransferase (Dgat1)

Linked pathways
Glycolysis via Dihydroxyacetone phosphate

Proteins
Glycerol-3-phosphate dehydrogenase [NAD(+)] (Gpd1l, D3ZAP9); Glycerol-3-phosphate acyltransferase 2, mitochondrial (Gpat2, D3ZI76); 1-acylglycerol-3-phosphate O-acyltransferase 1; Lipin 2; Diacylglycerol O-acyltransferase 1 (Dgat1, Q9ERM3)

Metabolites
Coenzyme A; DG(20:0/20:0/0:0); Dihydroxyacetone phosphate; Eicosanoyl-CoA; Glycerol 3-phosphate; Hydrogen Ion; Isopentadecanoyl-CoA; LPA(20:0/0:0); NAD; NADH; PA(20:0/20:0); Phosphate; TG(20:0/20:0/i-15:0); Water

Pathway: De Novo Triacylglycerol Biosynthesis TG(20:0/20:0/i-15:0) (SMP0105516, PW106557)